A. oryzae genome-scale model (opencobra/cobratoolbox): Pyrimidine metabolism
Organism: an organism or community that the file does not name
36 reactions and 27 genes.

reaction | equation | compartment | EC | gene rule | PMID
r1080: Dihydroorotate oxidase | (S)-dihydroorotate_C5H6N2O4 + oxygen <-> hydrogen peroxide_H2O2 + orotate_C5H4N2O4 | mitochondria | 1.3.3.1 | AO090026000542 | -
r1081: Orotate phosphoribosyltransferase | orotate_C5H4N2O4 + 5-phospho-alpha-D-ribose 1-diphosphate_C5H13O14P3 <-> orotidine 5'-phosphate_C10H13N2O11P + diphosphate_H4O7P2 | cytosol | 2.4.2.10 | AO090026000521 | -
r1082: Orotidine 5-phosphate decarboxylase | orotidine 5'-phosphate_C10H13N2O11P -> CO2_CO2 + UMP_C9H13N2O9P | cytosol | 4.1.1.23 | AO090011000868 | -
r1109: Carbamoyl-phosphate synthase (glutamine-hydrolysing) | 2 ATP_C10H16N5O13P3 + CO2_CO2 + L-glutamine_C5H10N2O3 -> 2 ADP_C10H15N5O10P2 + carbamoyl phosphate_CH4NO5P + L-glutamate_C5H9NO4 + phosphate_H3O4P | cytosol | 6.3.5.5 | AO090023000483 | -
r1083: Uridylate kinase | ATP_C10H16N5O13P3 + UMP_C9H13N2O9P <-> ADP_C10H15N5O10P2 + UDP_C9H14N2O12P2 | cytosol | 2.7.4.22 | AO090026000815 | -
r1078: Aspartate-carbamoyltransferase | L-aspartate_C4H7NO4 + carbamoyl phosphate_CH4NO5P -> N-carbamoyl-L-aspartate_C5H8N2O5 + phosphate_H3O4P | cytosol | 2.1.3.2 | AO090023000483 and AO090011000630 | -
r1079: Dihydroorotase | N-carbamoyl-L-aspartate_C5H8N2O5 <-> (S)-dihydroorotate_C5H6N2O4 | cytosol | 3.5.2.3 | AO090005001052 | -
r1091: Thymidine phosphorylase | deoxyuridine_C9H12N2O5 + phosphate_H3O4P <-> 2-deoxyribose 1-phosphate_C5H11O7P + uracil_C4H4N2O2 | cytosol | 2.4.2.4 | - | -
r1092: Thymidine phosphorylase | thymidine_C10H14N2O5 + phosphate_H3O4P <-> 2-deoxyribose 1-phosphate_C5H11O7P + thymine_C5H6N2O2 | cytosol | 2.4.2.4 | - | -
r1084: Uracil phosphoribosyltransferase | 5-phospho-alpha-D-ribose 1-diphosphate_C5H13O14P3 + uracil_C4H4N2O2 -> diphosphate_H4O7P2 + UMP_C9H13N2O9P | cytosol | 2.4.2.9 | AO090009000714 | -
r1088: Uridine kinase | GTP_C10H16N5O14P3 + uridine_C9H12N2O6 <-> GDP_C10H15N5O11P2 + UMP_C9H13N2O9P | cytosol | 2.7.1.48 | AO090001000654 | -
r1085: Uracil phosphoribosyltransferase | 5-phospho-alpha-D-ribose 1-diphosphate_C5H13O14P3 + uracil_C4H4N2O2 -> diphosphate_H4O7P2 + UMP_C9H13N2O9P | cytosol | 2.4.2.9 | AO090102000246 | -
r1103: Pseudouridylate synthase | D-ribose 5-phosphate_C5H11O8P + uracil_C4H4N2O2 <-> pseudouridine 5'-phosphate_C9H13N2O9P | cytosol | 4.2.1.70 | AO090009000691 | -
r1104: Pseudouridylate synthase | D-ribose 5-phosphate_C5H11O8P + uracil_C4H4N2O2 <-> pseudouridine 5'-phosphate_C9H13N2O9P | cytosol | 4.2.1.70 | AO090120000348 | -
r1105: Pseudouridylate synthase | D-ribose 5-phosphate_C5H11O8P + uracil_C4H4N2O2 <-> pseudouridine 5'-phosphate_C9H13N2O9P | cytosol | 4.2.1.70 | AO090011000855 | -
r1086: Uracil phosphoribosyltransferase | cytosine_C4H5N3O + H2O_H2O -> NH3_H3N + uracil_C4H4N2O2 | cytosol | 3.5.4.1 | AO090009000714 | -
r1102: CTP synthase | ATP_C10H16N5O13P3 + NH3_H3N + UTP_C9H15N2O15P3 -> ADP_C10H15N5O10P2 + CTP_C9H16N3O14P3 + phosphate_H3O4P | cytosol | 6.3.4.2 | AO090026000606 | -
r1087: Cytosine deaminase | cytosine_C4H5N3O + H2O_H2O -> NH3_H3N + uracil_C4H4N2O2 | cytosol | 3.5.4.1 | AO090003000802 | -
r1089: Uridine kinase | cytidine_C9H13N3O5 + GTP_C10H16N5O14P3 -> CMP_C9H14N3O8P + GDP_C10H15N5O11P2 | cytosol | 2.7.1.48 | AO090001000654 | -
r1093: Cytidine deaminase | cytidine_C9H13N3O5 + H2O_H2O -> NH3_H3N + uridine_C9H12N2O6 | cytosol | 3.5.4.5 | AO090026000800 | -
r1090: Uridine kinase | ATP_C10H16N5O13P3 + uridine_C9H12N2O6 -> ADP_C10H15N5O10P2 + UMP_C9H13N2O9P | cytosol | 2.7.1.48 | AO090001000654 | -
r1108: Uridine nucleosidase | H2O_H2O + uridine_C9H12N2O6 -> D-ribose_C5H10O5 + uracil_C4H4N2O2 | cytosol | 3.2.2.3 | AO090009000391 | -
r1094: Cytidine deaminase | deoxycytidine_C9H13N3O4 -> deoxyuridine_C9H12N2O5 + NH3_H3N | cytosol | 3.5.4.5 | AO090026000800 | -
r1095: Cytidine deaminase | cytidine_C9H13N3O5 + H2O_H2O -> NH3_H3N + uridine_C9H12N2O6 | cytosol | 3.5.4.5 | ZY007112 | -
r1096: Cytidine deaminase | deoxycytidine_C9H13N3O4 -> deoxyuridine_C9H12N2O5 + NH3_H3N | cytosol | 3.5.4.5 | ZY007112 | -
r1097: Thioredoxin reductase | NADPH_C21H30N7O17P3 + thioredoxin disulfide_C6H7NO2S2R2 -> thioredoxin dithiol_C6H9NO2S2R2 + NADP(+)_C21H28N7O17P3 | cytosol | 1.8.1.9 | AO090009000289 | -
r1098: Thioredoxin reductase | NADPH_C21H30N7O17P3 + thioredoxin disulfide_C6H7NO2S2R2 -> NADP(+)_C21H28N7O17P3 + thioredoxin dithiol_C6H9NO2S2R2 | mitochondria | 1.8.1.9 | AO090009000289 | -
r1099: dUTPase | dUTP_C9H15N2O14P3 + H2O_H2O -> dUMP_C9H13N2O8P + diphosphate_H4O7P2 | cytosol | 3.6.1.23 | AO090005000780 | -
r1100: Thymidylate synthase | dUMP_C9H13N2O8P + 5,10-methylenetetrahydrofolate_C20H23N7O6 -> dihydrofolate_C19H21N7O6 + dTMP_C10H15N2O8P | cytosol | 2.1.1.45 | AO090206000066 | -
r1101: CTP synthase | ATP_C10H16N5O13P3 + L-glutamine_C5H10N2O3 + UTP_C9H15N2O15P3 -> ADP_C10H15N5O10P2 + CTP_C9H16N3O14P3 + L-glutamate_C5H9NO4 + phosphate_H3O4P | cytosol | 6.3.4.2 | AO090026000606 | -
r1106: Deoxycytidylate deaminase | dCMP_C9H14N3O7P + H2O_H2O -> dUMP_C9H13N2O8P + NH3_H3N | cytosol | 3.5.4.12 | AO090001000741 | -
r1107: Deoxycytidylate deaminase | dCMP_C9H14N3O7P + H2O_H2O -> dUMP_C9H13N2O8P + NH3_H3N | cytosol | 3.5.4.12 | AO090001000742 | -
r1110: Carbamoyl-phosphate synthase (glutamine-hydrolysing) | 2 ATP_C10H16N5O13P3 + CO2_CO2 + L-glutamine_C5H10N2O3 -> 2 ADP_C10H15N5O10P2 + carbamoyl phosphate_CH4NO5P + L-glutamate_C5H9NO4 + phosphate_H3O4P | mitochondria | 6.3.5.5 | AO090701000214 and AO090010000199 and AO090011000630 | -
r1111: Inosine triphosphate pyrophosphatase | H2O_H2O + UTP_C9H15N2O15P3 -> diphosphate_H4O7P2 + UMP_C9H13N2O9P | cytosol | 3.6.1.19 | AO090010000228 | -
r1112: Inosine triphosphate pyrophosphatase | dUTP_C9H15N2O14P3 + H2O_H2O -> dUMP_C9H13N2O8P + diphosphate_H4O7P2 | cytosol | 3.6.1.19 | AO090010000228 | -
r1113: Queuine tRNA-ribosyltransferase | dUMP_C9H13N2O8P + 5,10-methylenetetrahydrofolate_C20H23N7O6 -> dihydrofolate_C19H21N7O6 + dTMP_C10H15N2O8P | mitochondria | 2.1.1.45 | AO090206000067 | -